Cardiolipin Biosynthesis CL(i-13:0/i-24:0/a-17:0/i-15:0) (SMP0060565, PW061515)

Organism: Homo sapiens
Category: Disease

Description
Cardiolipin (CL) is an important component of the inner mitochondrial membrane where it constitutes about 20% of the total lipid composition. It is essential for the optimal function of numerous enzymes that are involved in mitochondrial energy metabolism. (Wikipedia) Cardiolipin biosynthesis occurs mainly in the mitochondria, but there also exists an alternative synthesis route for CDP-diacylglycerol that takes place in the endoplasmic reticulum. This second route may supplement this pathway. All membrane-localized enzymes are coloured dark green in the image. First, dihydroxyacetone phosphate (or glycerone phosphate) from glycolysis is used by the cytosolic enzyme glycerol-3-phosphate dehydrogenase [NAD(+)] to synthesize sn-glycerol 3-phosphate. Second, the mitochondrial outer membrane enzyme glycerol-3-phosphate acyltransferase esterifies an acyl-group to the sn-1 position of sn-glycerol 3-phosphate to form 1-acyl-sn-glycerol 3-phosphate (lysophosphatidic acid or LPA). Third, the enzyme 1-acyl-sn-glycerol-3-phosphate acyltransferase converts LPA into phosphatidic acid (PA or 1,2-diacyl-sn-glycerol 3-phosphate) by esterifying an acyl-group to the sn-2 position of the glycerol backbone. PA is then transferred to the inner mitochondrial membrane to continue cardiolipin synthesis. Fourth, magnesium-dependent phosphatidate cytidylyltransferase catalyzes the conversion of PA into CDP-diacylglycerol. Fifth, CDP-diacylglycerol--glycerol-3-phosphate 3-phosphatidyltransferase synthesizes phosphatidylglycerophosphate (PGP). Sixth, phosphatidylglycerophosphatase and protein-tyrosine phosphatase dephosphorylates PGP to form phosphatidylglycerol (PG). Last, cardiolipin synthase catalyzes the synthesis of cardiolipin by transferring a phosphatidyl group from a second CDP-diacylglycerol to PG. It requires a divalent metal cation cofactor. Newly synthesized cardiolipins undergo remodeling, a process carried out by the enzyme tafazzin. A mutated tafazzin gene disrupts this post-synthetic remodeling and causes Barth syndrome (BTHS), an X-linked human disease (PMID: 16973164). BTHS patients seem to lack acyl specificity and consequently, many potential cardiolipin species can exist (PMID: 16226238).

Reactions
1. NADH + Dihydroxyacetone phosphate + Hydrogen Ion => NAD + Glycerol 3-phosphate; catalysed by Glycerol-3-phosphate dehydrogenase [NAD(+)], cytoplasmic (GPD1)
2. Isotridecanoyl-CoA + Glycerol 3-phosphate => Coenzyme A + LPA(i-13:0/0:0); catalysed by Glycerol-3-phosphate acyltransferase 1, mitochondrial (GPAM)
3. Isotetracosanoyl-CoA + LPA(i-13:0/0:0) => Coenzyme A + PA(i-13:0/i-24:0); catalysed by 1-acyl-sn-glycerol-3-phosphate acyltransferase epsilon (AGPAT5)
4. Cytidine triphosphate + PA(i-13:0/i-24:0) => CDP-DG(i-13:0/i-24:0) + Pyrophosphate; catalysed by Phosphatidate cytidylyltransferase 2 (CDS2); EC 2.7.7.41
5. CDP-DG(i-13:0/i-24:0) + Glycerol 3-phosphate => Cytidine monophosphate + PGP(i-13:0/i-24:0); catalysed by CDP-diacylglycerol--glycerol-3-phosphate 3-phosphatidyltransferase, mitochondrial (PGS1); EC 2.7.8.5
6. Water + PGP(i-13:0/i-24:0) => PG(i-13:0/i-24:0) + Phosphate; catalysed by Phosphatidylglycerophosphatase and protein-tyrosine phosphatase 1 (PTPMT1)
7. CDP-DG(a-17:0/i-15:0) + PG(i-13:0/i-24:0) => Cytidine monophosphate + CL(i-13:0/i-24:0/a-17:0/i-15:0); catalysed by Cardiolipin synthase (CRLS1)

Linked pathways
Glycolysis via Dihydroxyacetone phosphate

Proteins
Phosphatidate cytidylyltransferase 2 (CDS2, O95674); Cardiolipin synthase (CRLS1, Q9UJA2); CDP-diacylglycerol--glycerol-3-phosphate 3-phosphatidyltransferase, mitochondrial (PGS1, Q32NB8); Glycerol-3-phosphate acyltransferase 1, mitochondrial (GPAM, Q9HCL2); Glycerol-3-phosphate dehydrogenase [NAD(+)], cytoplasmic (GPD1, P21695); Phosphatidylglycerophosphatase and protein-tyrosine phosphatase 1 (PTPMT1, Q8WUK0); 1-acyl-sn-glycerol-3-phosphate acyltransferase epsilon (AGPAT5, Q9NUQ2)

Metabolites
CDP-DG(a-17:0/i-15:0); CDP-DG(i-13:0/i-24:0); CL(i-13:0/i-24:0/a-17:0/i-15:0); Coenzyme A; Cytidine monophosphate; Cytidine triphosphate; Dihydroxyacetone phosphate; Glycerol 3-phosphate; Hydrogen Ion; Isotetracosanoyl-CoA; Isotridecanoyl-CoA; LPA(i-13:0/0:0); NAD; NADH; PA(i-13:0/i-24:0); PG(i-13:0/i-24:0); PGP(i-13:0/i-24:0); Phosphate; Pyrophosphate; Water

References
PMID 16678169, PMID 21173190, PMID 22409430, PMID 18238778, PMID 16460752, PMID 24549054, PMID 7772607, PMID 14702039, PMID 17974005